Polyketide sugar unit biosynthesis in Desulfotomaculum carboxydivorans (strain DSM 14880 / VKM B-2319 / CO-1-SRB)
Subsystem of Path2Models BMID000000141826, a genome-scale metabolic model of Desulfotomaculum carboxydivorans (strain DSM 14880 / VKM B-2319 / CO-1-SRB). It holds 4 reactions and 17 genes.
The model assigns no subsystems; reactions are grouped by the KEGG pathway of their KEGG reaction, so a group may be only a fragment of its pathway. Arrows are two-way because the pipeline did not curate directions.

- H(+) + dTDP-4-dehydro-6-deoxy-L-mannose(2-) + NADPH <-> NADP(+) + dTDP-6-deoxy-beta-L-mannose in the intracellular. dTDP-6-deoxy-L-talose:NADP+ 4-oxidoreductase (EC 1.1.1.133, 1.1.1.134), encoded by Desca_0882 or Desca_2616 or MetaCyc_GHXC_932_MONOMER or MetaCyc_GHXC_2704_MONOMER.
- dTDP-4-dehydro-6-deoxy-L-mannose(2-) <-> dTDP-4-dehydro-6-deoxy-alpha-D-glucose in the intracellular. dTDP-4-dehydro-6-deoxy-D-glucose 3,5-epimerase (EC 5.1.3.13), encoded by Desca_0881 or Desca_2614 or MetaCyc_GHXC_931_MONOMER or MetaCyc_GHXC_2702_MONOMER.
- H2O + dTDP-4-dehydro-6-deoxy-alpha-D-glucose <-> dTDP-alpha-D-glucose in the intracellular. dTDPglucose 4,6-hydro-lyase (EC 4.2.1.46), encoded by Desca_2613 or MetaCyc_GHXC_933_MONOMER or MetaCyc_GHXC_1484_MONOMER or MetaCyc_GHXC_1485_MONOMER or MetaCyc_GHXC_2701_MONOMER.
- H(+) + diphosphate(3-) + dTDP-alpha-D-glucose <-> H(+) + dTTP(3-) + alpha-D-glucose 1-phosphate(2-) in the intracellular. dTTP:alpha-D-glucose-1-phosphate thymidylyltransferase (EC 2.7.7.24, 2.7.7.33), encoded by Desca_0879 or Desca_2615 or MetaCyc_GHXC_929_MONOMER or MetaCyc_GHXC_2703_MONOMER.